Cardiolipin biosynthesis in Phaeodactylum tricornutum CCAP 1055/1
Subsystem of Model_PtHT_1 (jdtibochab/sensitivityAnalysis), a genome-scale metabolic model of Phaeodactylum tricornutum CCAP 1055/1. It holds 8 reactions and 9 genes.

reaction | equation | compartment | EC | gene rule | PMID
Glycerol-3-phosphate: acyl-CoA acyltransferase (16:0) | Palmitoyl-CoA (n-C16:0CoA) + Glycerol 3-phosphate => CoA + 1-hexadecanoyl-sn-glycerol 3-phosphate | mitochondrion | 2.3.1.15 | - | -
1-hexadecanoyl-sn-glycerol-3-phosphate O-acyltransferase (16:0) | Palmitoyl-CoA (n-C16:0CoA) + 1-hexadecanoyl-sn-glycerol 3-phosphate => CoA + 1,2-dihexadecanoyl-sn-glycerol 3-phosphate | mitochondrion | - | LPT1 | -
CDP-diacylglycerol synthase (16:0/16:0) | H+ + 1,2-dihexadecanoyl-sn-glycerol 3-phosphate + CTP => Diphosphate + CDP-1,2-diacyl-sn-glycerol(16:0/16:0) | mitochondrion | - | Phatr_7678 | -
Phosphatidylglycerol phosphate synthetase (16:0/16:0) mitochondria | Glycerol 3-phosphate + CDP-1,2-diacyl-sn-glycerol(16:0/16:0) => H+ + CMP + Phosphatidylglycerophosphate (dihexadecanoyl, n-C16:0) | mitochondrion | - | PHATRDRAFT_47576 | -
Phosphatidylglycerol phosphate phosphatase (16:0/16:0) mitochondria | H2O + Phosphatidylglycerophosphate (dihexadecanoyl, n-C16:0) => Phosphate + Phosphatidylglycerol (dihexadecanoyl, n-C16:0) | mitochondrion | - | PHATRDRAFT_6288 | -
Cardiolipin synthase | CDP-1,2-diacyl-sn-glycerol(16:0/16:0) + Phosphatidylglycerol (dihexadecanoyl, n-C16:0) => H+ + CMP + Cardiolipin (tetrahexadecanoyl, n-C16:0) | mitochondrion | - | AEZ63317 | -
Cardiolipin maturation | 4 H2O + 4 Linoleic coenzyme A + Cardiolipin (tetrahexadecanoyl, n-C16:0) => 4 H+ + 4 CoA + 4 Hexadecanoate (n-C16:0) + Cardiolipin (18:2/18:2/18:2/18:2) | mitochondrion | - | PHATRDRAFT_15323 and PHATRDRAFT_45551 and PHATRDRAFT_35240 | -
Phosphatidylglycerol phosphate synthetase (16:0/16:0) mitochondria | Glycerol 3-phosphate + CDP-1,2-diacyl-sn-glycerol(16:0/16:0) => H+ + CMP + Phosphatidylglycerophosphate (dihexadecanoyl, n-C16:0) | chloroplast | - | PHATRDRAFT_8663 | -